S96_minglc_871_04-11-2021 (andreas-wagner-uzh/community-assembly-2022): Taurine and hypotaurine metabolism
Organism: an organism or community that the file does not name
4 reactions.
The model file names no subsystems; reactions are grouped by the subsystem or pathway that their identifiers have in BiGG, VMH, KEGG or MetaCyc, so a group may be only a fragment of its pathway.

1. Taurine:2-oxoglutarate aminotransferase
   2-Oxoglutarate + taur ⇌ L-Glutamate + Sulfoacetaldehyde  (cytosol)

2. taurine:pyruvate aminotransferase
   Pyruvate + taur ⇌ L-Alanine + Sulfoacetaldehyde  (cytosol)

3. 3-Sulfino-L-alanine carboxy-lyase
   3sala → CO2 + Hypotaurine  (cytosol)

4. rxn01758
   H2O + NAD + 3sala → NADH + H+ + L-Cysteate  (cytosol)